Path2Models BMID000000141608: Polycyclic aromatic hydrocarbon degradation
Organism: Desulfovibrio magneticus (strain ATCC 700980 / DSM 13731 / RS-1)
4 reactions and 1 gene.
The model assigns no subsystems; reactions are grouped by the KEGG pathway of their KEGG reaction, so a group may be only a fragment of its pathway. Arrows are two-way because the pipeline did not curate directions.

1. R05657 (MNXR59905_i), EC 2.1.1.-
   1-phenanthrol + CH3-R <-> L-argininium(1+) + 1-methoxyphenanthrene  (intracellular)
   Genes: DMR_07760

2. R09180 (MNXR61052_i), EC 2.1.1.-
   CH3-R + 1-Hydroxy-6-methoxypyrene <-> 1,6-Dimethoxypyrene + L-argininium(1+)  (intracellular)
   Genes: DMR_07760

3. R09177 (MNXR18659_i), EC 2.1.1.-
   H(+) + S-adenosyl-L-homocysteine + 1-Methoxypyrene <-> S-adenosyl-L-methionine + 1-Hydroxypyrene  (intracellular)
   Genes: DMR_07760

4. Protocatechuate:oxygen 3,4-oxidoreductase (decyclizing) (MNXR4119_i), EC 1.13.11.3
   2 H(+) + 3-carboxy-cis,cis-muconate(3-) <-> 3,4-dihydroxybenzoate + dioxygen  (intracellular)